One subsystem of Lactobacillus ruminis DPC 6832 (Tjmoutinho/Lactobacillus), a genome-scale metabolic model of Ligilactobacillus ruminis DPC 6832: 6 reactions and 3 genes.
The model file names no subsystems; reactions are grouped by the subsystem or pathway that their identifiers have in BiGG, VMH, KEGG or MetaCyc, so a group may be only a fragment of its pathway.

- H2O + Taurochenodeoxycholate <=> Taurine + Chenodiol in the cytosol. chenodeoxycholoyltaurine amidohydrolase (EC 3.5.1.24, 3.5.1.74), encoded by 1402208_._3_._peg_._126 or 1402208_._3_._peg_._260.
- H2O + Taurocholate <=> Taurine + Cholate in the cytosol. Taurocholate amidohydrolase (EC 3.5.1.24), encoded by 1402208_._3_._peg_._126 or 1402208_._3_._peg_._260.
- H2O + Glycocholate <=> Glycine + Cholate in the cytosol. Glycocholate amidohydrolase (EC 3.5.1.24), encoded by 1402208_._3_._peg_._126 or 1402208_._3_._peg_._260.
- H2O + Glycochenodeoxycholate <=> Glycine + Chenodiol in the cytosol. Glycochenodeoxycholate amidohydrolase (EC 3.5.1.24), encoded by 1402208_._3_._peg_._126 or 1402208_._3_._peg_._260.
- Propionyl-CoA + Choloyl-CoA <=> CoA + 3alpha,7alpha,12alpha-Trihydroxy-5beta-24-oxocholestanoyl-CoA in the cytosol. 3alpha,7alpha,12alpha-trihydroxy-5beta-cholanoyl-CoA:propanoyl-CoA C-acyltransferase (EC 2.3.1.176), encoded by 1402208_._3_._peg_._208.
- Propionyl-CoA + Chenodeoxycholoyl-CoA <=> CoA + 3alpha,7alpha-Dihydroxy-5beta-24-oxocholestanoyl-CoA in the cytosol. Propanoyl-CoA:acetyl-CoA C-acyltransferase (EC 2.3.1.176), encoded by 1402208_._3_._peg_._208.

Subsystem: Primary bile acid biosynthesis